Cardiolipin Biosynthesis CL(14:0/i-15:0/22:0/i-24:0) (SMP0634323)

Organism: Rattus norvegicus
Category: Metabolite Pathway / Metabolic
Propagated by homology from SMP0203417

Description
Cardiolipin (CL) is an important component of the inner mitochondrial membrane where it constitutes about 20% of the total lipid composition. It is essential for the optimal function of numerous enzymes that are involved in mitochondrial energy metabolism (Wikipedia). Cardiolipin biosynthesis occurs mainly in the mitochondria, but there also exists an alternative synthesis route for CDP-diacylglycerol that takes place in the endoplasmic reticulum. This second route may supplement this pathway. All membrane-localized enzymes are coloured dark green in the image. First, dihydroxyacetone phosphate (or glycerone phosphate) from glycolysis is used by the cytosolic enzyme glycerol-3-phosphate dehydrogenase [NAD(+)] to synthesize sn-glycerol 3-phosphate. Second, the mitochondrial outer membrane enzyme glycerol-3-phosphate acyltransferase esterifies an acyl-group to the sn-1 position of sn-glycerol 3-phosphate to form 1-acyl-sn-glycerol 3-phosphate (lysophosphatidic acid or LPA). Third, the enzyme 1-acyl-sn-glycerol-3-phosphate acyltransferase converts LPA into phosphatidic acid (PA or 1,2-diacyl-sn-glycerol 3-phosphate) by esterifying an acyl-group to the sn-2 position of the glycerol backbone. PA is then transferred to the inner mitochondrial membrane to continue cardiolipin synthesis. Fourth, magnesium-dependent phosphatidate cytidylyltransferase catalyzes the conversion of PA into CDP-diacylglycerol. Fifth, CDP-diacylglycerol--glycerol-3-phosphate 3-phosphatidyltransferase synthesizes phosphatidylglycerophosphate (PGP). Sixth, phosphatidylglycerophosphatase and protein-tyrosine phosphatase dephosphorylates PGP to form phosphatidylglycerol (PG). Last, cardiolipin synthase catalyzes the synthesis of cardiolipin by transferring a phosphatidyl group from a second CDP-diacylglycerol to PG. It requires a divalent metal cation cofactor.

References
PMID 15057822, PMID 22673903, PMID 15489334, PMID 15632090